Pathway: Biosynthesis of secondary metabolites - Methanocaldococcus bathoardescens (part 2 of 2)
KEGG pathway mjh01110
Organism: Methanocaldococcus bathoardescens (Prokaryotes > Archaea > Methanobacteriota > Methanocaldococcus)
Genes are placed on KEGG's reference pathway by orthology. The organism may not use every step.

## Further reactions
* sn-Glycerol 1-phosphate <=> 3-(O-Geranylgeranyl)-sn-glycerol 1-phosphate. Geranylgeranyl diphosphate + sn-Glycerol 1-phosphate <=> Diphosphate + 3-(O-Geranylgeranyl)-sn-glycerol 1-phosphate (R04158, EC 2.5.1.41). Catalysed by phosphoglycerol geranylgeranyltransferase: JH146_0475.
* 3-(O-Geranylgeranyl)-sn-glycerol 1-phosphate <=> 2,3-Bis-(O-geranylgeranyl)-sn-glycerol 1-phosphate. Geranylgeranyl diphosphate + 3-(O-Geranylgeranyl)-sn-glycerol 1-phosphate <=> Diphosphate + 2,3-Bis-(O-geranylgeranyl)-sn-glycerol 1-phosphate (R04520, EC 2.5.1.42). Catalysed by geranylgeranylglycerol-phosphate geranylgeranyltransferase: JH146_0231.
* 2,3-Bis-(O-geranylgeranyl)-sn-glycerol 1-phosphate <=> CDP-2,3-bis-(O-geranylgeranyl)-sn-glycerol. CTP + 2,3-Bis-(O-geranylgeranyl)-sn-glycerol 1-phosphate <=> Diphosphate + CDP-2,3-bis-(O-geranylgeranyl)-sn-glycerol (R08966, EC 2.7.7.67). Catalysed by CDP-2,3-bis-(O-geranylgeranyl)-sn-glycerol synthase: JH146_0423.
* CDP-2,3-bis-(O-geranylgeranyl)-sn-glycerol <=> 2,3-Bis-(O-geranylgeranyl)-sn-glycero-1-phospho-L-serine. CDP-2,3-bis-(O-geranylgeranyl)-sn-glycerol + L-Serine <=> CMP + 2,3-Bis-(O-geranylgeranyl)-sn-glycero-1-phospho-L-serine (R10255, EC 2.7.8.38). Catalysed by archaetidylserine synthase: JH146_0624.
* 2,3-Bis-(O-geranylgeranyl)-sn-glycerol 1-phosphate <=> 2,3-Bis-(O-phytanyl)-sn-glycerol 1-phosphate. 2,3-Bis-(O-phytanyl)-sn-glycerol 1-phosphate + 8 NAD+ <=> 2,3-Bis-(O-geranylgeranyl)-sn-glycerol 1-phosphate + 8 NADH + 8 H+ (R10325, EC 1.3.1.101). Catalysed by digeranylgeranylglycerophospholipid reductase: JH146_0202.
* 2,3-Bis-(O-geranylgeranyl)-sn-glycerol 1-phosphate <=> 2,3-Bis-(O-phytanyl)-sn-glycerol 1-phosphate. 2,3-Bis-(O-phytanyl)-sn-glycerol 1-phosphate + 8 NADP+ <=> 2,3-Bis-(O-geranylgeranyl)-sn-glycerol 1-phosphate + 8 NADPH + 8 H+ (R10326, EC 1.3.1.101). Catalysed by digeranylgeranylglycerophospholipid reductase: JH146_0202.
* 2,3-Bis-(O-geranylgeranyl)-sn-glycerol 1-phosphate <=> 2,3-Bis-(O-phytanyl)-sn-glycerol 1-phosphate. 2,3-Bis-(O-phytanyl)-sn-glycerol 1-phosphate + Acceptor <=> 2,3-Bis-(O-geranylgeranyl)-sn-glycerol 1-phosphate + Reduced acceptor (R10331, EC 1.3.7.11). Catalysed by digeranylgeranylglycerophospholipid reductase: JH146_0202.
* Glycerone phosphate <=> sn-Glycerol 1-phosphate. sn-Glycerol 1-phosphate + NADP+ <=> Glycerone phosphate + NADPH + H+ (R05680, EC 1.1.1.261). Catalysed by glycerol-1-phosphate dehydrogenase [NAD(P)+]: JH146_1186.
* Pyruvate <=> Phosphoenolpyruvate. ATP + Pyruvate + H2O <=> AMP + Phosphoenolpyruvate + Orthophosphate (R00199, EC 2.7.9.2). Catalysed by pyruvate, water dikinase: JH146_0192.
* Pyruvate <=> Phosphoenolpyruvate. ATP + Pyruvate <=> ADP + Phosphoenolpyruvate (R00200, EC 2.7.1.40). Catalysed by pyruvate kinase: JH146_0769.
* Pyruvate <=> Acetyl-CoA. 2 Reduced ferredoxin + Acetyl-CoA + CO2 + 2 H+ <=> 2 Oxidized ferredoxin + Pyruvate + CoA (R01196, EC 1.2.7.1, 1.2.7.11). Catalysed by pyruvate ferredoxin oxidoreductase alpha subunit: JH146_0157; pyruvate ferredoxin oxidoreductase beta subunit: JH146_0158; pyruvate ferredoxin oxidoreductase delta subunit: JH146_0156; pyruvate ferredoxin oxidoreductase gamma subunit: JH146_0155; 2-oxoglutarate/2-oxoacid ferredoxin oxidoreductase subunit alpha: JH146_0234; 2-oxoglutarate/2-oxoacid ferredoxin oxidoreductase subunit beta: JH146_0197.
* 4-Coumarate <=> 4-Hydroxystyrene. 4-Coumarate <=> 4-Hydroxystyrene + CO2 (R02952, EC 4.1.1.102). Catalysed by flavin prenyltransferase: JH146_0776.
* L-Tyrosine <=> 3-(4-Hydroxyphenyl)pyruvate. L-Tyrosine + 2-Oxoglutarate <=> 3-(4-Hydroxyphenyl)pyruvate + L-Glutamate (R00734, EC 2.6.1.1, 2.6.1.9). Catalysed by aspartate aminotransferase: JH146_0757; histidinol-phosphate aminotransferase: JH146_1273.
* L-Tyrosine <=> Tyramine. L-Tyrosine <=> Tyramine + CO2 (R00736, EC 4.1.1.25). Catalysed by tyrosine decarboxylase / aspartate 1-decarboxylase: JH146_0437.
* 2-Oxoglutarate <=> (R)-2-Hydroxybutane-1,2,4-tricarboxylate. Acetyl-CoA + H2O + 2-Oxoglutarate <=> (R)-2-Hydroxybutane-1,2,4-tricarboxylate + CoA (R00271, EC 2.3.3.14). Catalysed by methanogen homocitrate synthase: JH146_1425.
* (R)-2-Hydroxybutane-1,2,4-tricarboxylate <=> (Z)-But-1-ene-1,2,4-tricarboxylate. (R)-2-Hydroxybutane-1,2,4-tricarboxylate <=> (Z)-But-1-ene-1,2,4-tricarboxylate + H2O (R03444, EC 4.2.1.114). Catalysed by methanogen homoaconitase large subunit: JH146_0954; methanogen homoaconitase small subunit: JH146_0454.
* 2-Oxoglutarate <=> Succinyl-CoA. 2 Reduced ferredoxin + Succinyl-CoA + CO2 + 2 H+ <=> 2 Oxidized ferredoxin + 2-Oxoglutarate + CoA (R01197, EC 1.2.7.11, 1.2.7.3). Catalysed by 2-oxoglutarate/2-oxoacid ferredoxin oxidoreductase subunit alpha: JH146_0234; 2-oxoglutarate/2-oxoacid ferredoxin oxidoreductase subunit beta: JH146_0197; 2-oxoglutarate ferredoxin oxidoreductase subunit delta: JH146_0011; 2-oxoglutarate ferredoxin oxidoreductase subunit gamma: JH146_0198.
* L-Glutamate <=> N-Acetyl-L-glutamate. Acetyl-CoA + L-Glutamate <=> CoA + N-Acetyl-L-glutamate (R00259, EC 2.3.1.1). Catalysed by glutamate N-acetyltransferase / amino-acid N-acetyltransferase: JH146_1618.
* N-Acetyl-L-glutamate <=> N-Acetyl-L-glutamate 5-phosphate. ATP + N-Acetyl-L-glutamate <=> ADP + N-Acetyl-L-glutamate 5-phosphate (R02649, EC 2.7.2.8). Catalysed by acetylglutamate kinase: JH146_0512.
* Protoporphyrin <=> Magnesium protoporphyrin. ATP + Protoporphyrin + Magnesium cation + H2O <=> ADP + Orthophosphate + Magnesium protoporphyrin + 2 H+ (R03877, EC 6.6.1.1). Catalysed by magnesium chelatase subunit I: JH146_0998.
* 3-Phospho-D-glycerate <=> 3-Phospho-D-glyceroyl phosphate. ATP + 3-Phospho-D-glycerate <=> ADP + 3-Phospho-D-glyceroyl phosphate (R01512, EC 2.7.2.3). Catalysed by phosphoglycerate kinase: JH146_0862.
* 3-Phospho-D-glycerate <=> 3-Phosphonooxypyruvate. 3-Phospho-D-glycerate + NAD+ <=> 3-Phosphonooxypyruvate + NADH + H+ (R01513, EC 1.1.1.95). Catalysed by D-3-phosphoglycerate dehydrogenase / 2-oxoglutarate reductase: JH146_0925.
* L-Serine <=> O-Phospho-L-serine. O-Phospho-L-serine + H2O <=> L-Serine + Orthophosphate (R00582, EC 3.1.3.3). Catalysed by phosphoserine phosphatase: JH146_0762.
* 2-(2'-Methylthio)ethylmalic acid <=> 3-(2'-Methylthio)ethylmalic acid (R08620, EC 4.2.1.170). Catalysed by 3-isopropylmalate/(R)-2-methylmalate dehydratase large subunit: JH146_1415.
* 2-Oxo-5-methylthiopentanoic acid <=> Homomethionine. 2-Oxo-5-methylthiopentanoic acid + L-Amino acid <=> Homomethionine + 2-Oxo acid (R08622, EC 2.6.1.-). Catalysed by branched-chain amino acid aminotransferase: JH146_0949.
* L-Homocysteine <=> L-Methionine. 5-Methyltetrahydropteroyltri-L-glutamate + L-Homocysteine <=> Tetrahydropteroyltri-L-glutamate + L-Methionine (R04405, EC 2.1.1.14). Catalysed by 5-methyltetrahydropteroyltriglutamate--homocysteine methyltransferase: JH146_1513.
* 2-Phospho-D-glycerate <=> Phosphoenolpyruvate. 2-Phospho-D-glycerate <=> Phosphoenolpyruvate + H2O (R00658, EC 4.2.1.11). Catalysed by enolase 1/2/3: JH146_1568.
* 2-Phospho-D-glycerate <=> 3-Phospho-D-glycerate (R01518, EC 5.4.2.12). Catalysed by 2,3-bisphosphoglycerate-independent phosphoglycerate mutase: JH146_0023, JH146_0276.
* Ammonia <=> L-Glutamine. L-Glutamine + H2O <=> L-Glutamate + Ammonia (R00256, EC 3.5.1.2, 6.3.5.5). Catalysed by carbamoyl-phosphate synthase large subunit: JH146_0080, JH146_0398, JH146_0402; carbamoyl-phosphate synthase small subunit: JH146_0924; phosphoribosylformylglycinamidine synthase subunit PurQ / glutaminase: JH146_1455.
* ADP <=> ATP. ATP + H2O <=> ADP + Orthophosphate (R00086, EC 3.6.1.15). Catalysed by nucleoside-triphosphatase: JH146_0115.
* Phosphatidylserine <=> Phosphatidylethanolamine. Phosphatidylserine <=> Phosphatidylethanolamine + CO2 (R02055, EC 4.1.1.65). Catalysed by phosphatidylserine decarboxylase: JH146_1085.
* ADP <=> ATP. ATP + NDP <=> ADP + Nucleoside triphosphate (R00331, EC 2.7.4.6). Catalysed by nucleoside-diphosphate kinase: JH146_0459.
* N-Acetyl-L-glutamate 5-semialdehyde <=> N-Acetyl-L-glutamate 5-phosphate. N-Acetyl-L-glutamate 5-semialdehyde + Orthophosphate + NADP+ <=> N-Acetyl-L-glutamate 5-phosphate + NADPH + H+ (R03443, EC 1.2.1.38). Catalysed by N-acetyl-gamma-glutamyl-phosphate reductase: JH146_0787.
* S-Adenosylmethioninamine + Putrescine <=> Spermidine. S-Adenosylmethioninamine + Putrescine <=> 5'-Methylthioadenosine + Spermidine (R01920, EC 2.5.1.16). Catalysed by spermidine synthase: JH146_0885.
* D-Ribulose 5-phosphate <=> D-Xylulose 5-phosphate (R01529, EC 5.1.3.1). Catalysed by ribulose-phosphate 3-epimerase: JH146_1218.
* D-Fructose 1,6-bisphosphate <=> Glycerone phosphate + D-Glyceraldehyde 3-phosphate (R01068, EC 4.1.2.13). Catalysed by fructose 1,6-bisphosphate aldolase/phosphatase: JH146_0875; fructose-bisphosphate aldolase / 6-deoxy-5-ketofructose 1-phosphate synthase: JH146_0289; fructose-bisphosphate aldolase / 2-amino-3,7-dideoxy-D-threo-hept-6-ulosonate synthase: JH146_1314.
* D-Glyceraldehyde 3-phosphate <=> Glycerone phosphate (R01015, EC 5.3.1.1). Catalysed by triosephosphate isomerase (TIM): JH146_0144.
* D-Glyceraldehyde 3-phosphate <=> 3-Phospho-D-glyceroyl phosphate. D-Glyceraldehyde 3-phosphate + Orthophosphate + NAD+ <=> 3-Phospho-D-glyceroyl phosphate + NADH + H+ (R01061, EC 1.2.1.59). Catalysed by glyceraldehyde-3-phosphate dehydrogenase (NAD(P)+) (phosphorylating): JH146_0701.
* D-Glyceraldehyde 3-phosphate <=> 3-Phospho-D-glyceroyl phosphate. D-Glyceraldehyde 3-phosphate + Orthophosphate + NADP+ <=> 3-Phospho-D-glyceroyl phosphate + NADPH + H+ (R01063, EC 1.2.1.59). Catalysed by glyceraldehyde-3-phosphate dehydrogenase (NAD(P)+) (phosphorylating): JH146_0701.
* D-Glyceraldehyde 3-phosphate + D-Fructose 6-phosphate <=> D-Erythrose 4-phosphate + D-Xylulose 5-phosphate. D-Fructose 6-phosphate + D-Glyceraldehyde 3-phosphate <=> D-Erythrose 4-phosphate + D-Xylulose 5-phosphate (R01067, EC 2.2.1.1). Catalysed by transketolase: JH146_1217, JH146_1219.
* D-Glyceraldehyde 3-phosphate + Sedoheptulose 7-phosphate <=> D-Xylulose 5-phosphate + D-Ribose 5-phosphate. Sedoheptulose 7-phosphate + D-Glyceraldehyde 3-phosphate <=> D-Ribose 5-phosphate + D-Xylulose 5-phosphate (R01641, EC 2.2.1.1). Catalysed by transketolase: JH146_1217, JH146_1219.
* D-Ribose 5-phosphate <=> 5-Phospho-alpha-D-ribose 1-diphosphate. ATP + D-Ribose 5-phosphate <=> AMP + 5-Phospho-alpha-D-ribose 1-diphosphate (R01049, EC 2.7.6.1). Catalysed by ribose-phosphate pyrophosphokinase: JH146_0414.
* D-Ribose 5-phosphate <=> D-Ribulose 5-phosphate (R01056, EC 5.3.1.6). Catalysed by ribose 5-phosphate isomerase A: JH146_0032.
* D-Glyceraldehyde 3-phosphate + Sedoheptulose 7-phosphate <=> D-Erythrose 4-phosphate + D-Fructose 6-phosphate. Sedoheptulose 7-phosphate + D-Glyceraldehyde 3-phosphate <=> D-Erythrose 4-phosphate + D-Fructose 6-phosphate (R08575, EC 2.2.1.2). Catalysed by transaldolase: JH146_1271.
* D-Fructose 6-phosphate <=> D-Fructose 1,6-bisphosphate. D-Fructose 1,6-bisphosphate + H2O <=> D-Fructose 6-phosphate + Orthophosphate (R00762, EC 3.1.3.11). Catalysed by fructose 1,6-bisphosphate aldolase/phosphatase: JH146_0875.
* D-Fructose 1,6-bisphosphate <=> 6-Deoxy-5-ketofructose 1-phosphate. Methylglyoxal + D-Fructose 1,6-bisphosphate <=> D-Glyceraldehyde 3-phosphate + 6-Deoxy-5-ketofructose 1-phosphate (R10049, EC 2.2.1.11). Catalysed by fructose-bisphosphate aldolase / 6-deoxy-5-ketofructose 1-phosphate synthase: JH146_0289.
* L-Aspartate 4-semialdehyde + 6-Deoxy-5-ketofructose 1-phosphate <=> 2-Amino-3,7-dideoxy-D-threo-hept-6-ulosonic acid. L-Aspartate 4-semialdehyde + 6-Deoxy-5-ketofructose 1-phosphate <=> 2-Amino-3,7-dideoxy-D-threo-hept-6-ulosonic acid + Hydroxypyruvaldehyde phosphate (R08568, EC 2.2.1.10). Catalysed by fructose-bisphosphate aldolase / 2-amino-3,7-dideoxy-D-threo-hept-6-ulosonate synthase: JH146_1314.
* 2-Amino-3,7-dideoxy-D-threo-hept-6-ulosonic acid <=> 3-Dehydroquinate. 2-Amino-3,7-dideoxy-D-threo-hept-6-ulosonic acid + H2O + NAD+ <=> 3-Dehydroquinate + Ammonia + NADH + H+ (R08569, EC 1.4.1.24). Catalysed by 3-dehydroquinate synthase II: JH146_0476.
* D-Fructose 6-phosphate <=> D-Fructose 1,6-bisphosphate. ADP + D-Fructose 6-phosphate <=> AMP + D-Fructose 1,6-bisphosphate (R05805, EC 2.7.1.146). Catalysed by ADP-dependent phosphofructokinase/glucokinase: JH146_0031.
* Sirohydrochlorin <=> Nickel-sirohydrochlorin. Sirohydrochlorin + Nickel(2+) <=> Nickel-sirohydrochlorin + 2 H+ (R11626, EC 4.99.1.11). Catalysed by sirohydrochlorin cobalto/nickelchelatase: JH146_1257.
* Nickel-sirohydrochlorin a,c-diamide <=> 15,17(3)-Seco-F430-17(3)-acid. ATP + Nickel-sirohydrochlorin a,c-diamide + 3 Reduced acceptor + H2O <=> ADP + Orthophosphate + 15,17(3)-Seco-F430-17(3)-acid + 3 Acceptor (R11628, EC 6.3.3.7). Catalysed by Ni-sirohydrochlorin a,c-diamide reductive cyclase subunit CfbD: JH146_0545.
* 15,17(3)-Seco-F430-17(3)-acid <=> Coenzyme F430. 15,17(3)-Seco-F430-17(3)-acid + ATP <=> Coenzyme F430 + ADP + Orthophosphate (R11629, EC 6.4.1.9). Catalysed by coenzyme F430 synthetase: JH146_0166.
* Indole <=> L-Tryptophan. L-Serine + Indole <=> L-Tryptophan + H2O (R00674, EC 4.2.1.20). Catalysed by tryptophan synthase alpha chain: JH146_0904; tryptophan synthase beta chain: JH146_0905.
* S-Adenosyl-L-methionine <=> S-Adenosylmethioninamine. S-Adenosyl-L-methionine + H+ <=> S-Adenosylmethioninamine + CO2 (R00178, EC 4.1.1.50). Catalysed by S-adenosylmethionine decarboxylase: JH146_0886.
* L-Arginine <=> Agmatine. L-Arginine <=> Agmatine + CO2 (R00566, EC 4.1.1.19). Catalysed by arginine decarboxylase: JH146_0887.
* Agmatine <=> Putrescine. Agmatine + H2O <=> Putrescine + Urea (R01157, EC 3.5.3.11). Catalysed by agmatinase: JH146_0884.
* Prephenate <=> 3-(4-Hydroxyphenyl)pyruvate. Prephenate + NAD+ <=> 3-(4-Hydroxyphenyl)pyruvate + CO2 + NADH + H+ (R01728, EC 1.3.1.12). Catalysed by prephenate dehydrogenase: JH146_0836.
* (S)-Malate <=> Fumarate. (S)-Malate <=> Fumarate + H2O (R01082, EC 4.2.1.2). Catalysed by fumarate hydratase subunit alpha: JH146_0332; fumarate hydratase subunit beta: JH146_0841.
* alpha-D-Glucose 6-phosphate <=> beta-D-Glucose 6-phosphate (R02739, EC 5.3.1.9). Catalysed by glucose-6-phosphate isomerase: JH146_0030.
* alpha-D-Glucose 6-phosphate <=> beta-D-Fructose 6-phosphate (R02740, EC 5.3.1.9). Catalysed by glucose-6-phosphate isomerase: JH146_0030.
* alpha-D-Glucose 6-phosphate <=> D-Fructose 6-phosphate (R13199, EC 5.3.1.9). Catalysed by glucose-6-phosphate isomerase: JH146_0030.
* D-Glucose 6-phosphate <=> D-Fructose 6-phosphate (R00771, EC 5.3.1.9). Catalysed by glucose-6-phosphate isomerase: JH146_0030.
* 1D-myo-Inositol 3-phosphate <=> myo-Inositol. 1D-myo-Inositol 3-phosphate + H2O <=> myo-Inositol + Orthophosphate (R01187, EC 3.1.3.25). Catalysed by myo-inositol-1(or 4)-monophosphatase: JH146_0768.
* Starch <=> D-Glucose 1-phosphate. Starch + Orthophosphate <=> Amylose + D-Glucose 1-phosphate (R02111, EC 2.4.1.1). Catalysed by glycogen phosphorylase: JH146_0534.
* Starch <=> Maltose + Dextrin. Starch <=> Dextrin + Maltose (R02112, EC 3.2.1.1). Catalysed by alpha-amylase: JH146_0025.
* Maltodextrin <=> Maltose. Maltodextrin + H2O <=> Maltose (R11262, EC 3.2.1.1). Catalysed by alpha-amylase: JH146_0025.
* Succinate <=> Succinyl-CoA. ATP + Succinate + CoA <=> ADP + Orthophosphate + Succinyl-CoA (R00405, EC 6.2.1.5). Catalysed by succinyl-CoA synthetase alpha subunit: JH146_0478; succinyl-CoA synthetase beta subunit: JH146_1593.
* Succinate <=> Fumarate. Fumarate + Coenzyme M + Coenzyme B <=> Succinate + Coenzyme M 7-mercaptoheptanoylthreonine-phosphate heterodisulfide (R10660, EC 1.3.4.1). Catalysed by fumarate reductase (CoM/CoB) subunit A: JH146_1538; fumarate reductase (CoM/CoB) subunit B: JH146_0495.
* Aminofructose 6-phosphate <=> Iminoerythrose 4-phosphate. Aminofructose 6-phosphate + D-Ribose 5-phosphate <=> Iminoerythrose 4-phosphate + Sedoheptulose 7-phosphate (R06590, EC 2.2.1.1). Catalysed by transketolase: JH146_1217, JH146_1219.
* AMP <=> ADP. ATP + AMP <=> 2 ADP (R00127, EC 2.7.4.3). Catalysed by adenylate kinase: JH146_1395; adenylate kinase: JH146_0597.
* IMP <=> 1-(5'-Phosphoribosyl)-5-formamido-4-imidazolecarboxamide. IMP + H2O <=> 1-(5'-Phosphoribosyl)-5-formamido-4-imidazolecarboxamide (R01127, EC 3.5.4.10). Catalysed by IMP cyclohydrolase: JH146_0849.
* IMP <=> Xanthosine 5'-phosphate. IMP + NAD+ + H2O <=> Xanthosine 5'-phosphate + NADH + H+ (R01130, EC 1.1.1.205). Catalysed by IMP dehydrogenase: JH146_0021.
* Xanthosine 5'-phosphate <=> Xanthosine. Xanthosine 5'-phosphate + H2O <=> Xanthosine + Orthophosphate (R02719, EC 3.1.3.5). Catalysed by 5'/3'-nucleotidase: JH146_0178.
* Sulfate <=> Adenylyl sulfate. ATP + Sulfate <=> Diphosphate + Adenylyl sulfate (R00529, EC 2.7.7.4). Catalysed by sulfate adenylyltransferase: JH146_0069.
* L-Asparagine <=> L-Aspartate. ATP + L-Aspartate + L-Glutamine + H2O <=> AMP + Diphosphate + L-Asparagine + L-Glutamate (R00578, EC 6.3.5.4). Catalysed by asparagine synthase (glutamine-hydrolysing): JH146_0729.
* N-Acetylornithine <=> L-Ornithine. N-Acetylornithine + H2O <=> Acetate + L-Ornithine (R00669, EC 3.5.1.16). Catalysed by acetylornithine deacetylase: JH146_0351.
* 5-Phosphoribosylamine <=> 5-Phospho-alpha-D-ribose 1-diphosphate. 5-Phosphoribosylamine + Diphosphate + L-Glutamate <=> L-Glutamine + 5-Phospho-alpha-D-ribose 1-diphosphate + H2O (R01072, EC 2.4.2.14). Catalysed by amidophosphoribosyltransferase: JH146_1600.
* L-Leucine <=> 4-Methyl-2-oxopentanoate. L-Leucine + 2-Oxoglutarate <=> 4-Methyl-2-oxopentanoate + L-Glutamate (R01090, EC 2.6.1.42). Catalysed by branched-chain amino acid aminotransferase: JH146_0949.
* beta-D-Glucose <=> beta-D-Glucose 6-phosphate. beta-D-Glucose + ADP <=> beta-D-Glucose 6-phosphate + AMP (R09086, EC 2.7.1.147). Catalysed by ADP-dependent phosphofructokinase/glucokinase: JH146_0031.
* Homoisocitrate <=> 2-Oxoadipate. Homoisocitrate + NAD+ <=> 2-Oxoadipate + CO2 + NADH + H+ (R01934, EC 1.1.1.87). Catalysed by methanogen homoisocitrate dehydrogenase: JH146_0764.
* N-Acetylornithine <=> N-Acetyl-L-glutamate 5-semialdehyde. N-Acetylornithine + 2-Oxoglutarate <=> N-Acetyl-L-glutamate 5-semialdehyde + L-Glutamate (R02283, EC 2.6.1.11). Catalysed by acetylornithine/N-succinyldiaminopimelate aminotransferase: JH146_1178.
* 5-Phosphoribosylamine <=> 5'-Phosphoribosylglycinamide. ATP + 5-Phosphoribosylamine + Glycine <=> ADP + Orthophosphate + 5'-Phosphoribosylglycinamide (R04144, EC 6.3.4.13). Catalysed by phosphoribosylamine---glycine ligase: JH146_1289.
* 5'-Phosphoribosyl-N-formylglycinamide <=> 2-(Formamido)-N1-(5'-phosphoribosyl)acetamidine. ATP + 5'-Phosphoribosyl-N-formylglycinamide + L-Glutamine + H2O <=> ADP + Orthophosphate + 2-(Formamido)-N1-(5'-phosphoribosyl)acetamidine + L-Glutamate (R04463, EC 6.3.5.3). Catalysed by phosphoribosylformylglycinamidine synthase subunit PurS: JH146_0761; phosphoribosylformylglycinamidine synthase subunit PurQ / glutaminase: JH146_1455; phosphoribosylformylglycinamidine synthase subunit PurL: JH146_0460.
* 2-(Formamido)-N1-(5'-phosphoribosyl)acetamidine <=> Aminoimidazole ribotide. ATP + 2-(Formamido)-N1-(5'-phosphoribosyl)acetamidine <=> ADP + Orthophosphate + Aminoimidazole ribotide (R04208, EC 6.3.3.1). Catalysed by phosphoribosylformylglycinamidine cyclo-ligase: JH146_1601.
* 5-Carboxyamino-1-(5-phospho-D-ribosyl)imidazole <=> 1-(5-Phospho-D-ribosyl)-5-amino-4-imidazolecarboxylate (R07405, EC 5.4.99.18). Catalysed by 5-(carboxyamino)imidazole ribonucleotide mutase: JH146_0840.
* 1-(5-Phospho-D-ribosyl)-5-amino-4-imidazolecarboxylate <=> 1-(5'-Phosphoribosyl)-5-amino-4-(N-succinocarboxamide)-imidazole. ATP + 1-(5-Phospho-D-ribosyl)-5-amino-4-imidazolecarboxylate + L-Aspartate <=> ADP + Orthophosphate + 1-(5'-Phosphoribosyl)-5-amino-4-(N-succinocarboxamide)-imidazole (R04591, EC 6.3.2.6). Catalysed by phosphoribosylaminoimidazole-succinocarboxamide synthase: JH146_0760.
* 1-(5'-Phosphoribosyl)-5-amino-4-(N-succinocarboxamide)-imidazole <=> 1-(5'-Phosphoribosyl)-5-amino-4-imidazolecarboxamide. 1-(5'-Phosphoribosyl)-5-amino-4-(N-succinocarboxamide)-imidazole <=> Fumarate + 1-(5'-Phosphoribosyl)-5-amino-4-imidazolecarboxamide (R04559, EC 4.3.2.2). Catalysed by adenylosuccinate lyase: JH146_1298.
* 1-(5'-Phosphoribosyl)-5-amino-4-imidazolecarboxamide <=> 1-(5'-Phosphoribosyl)-5-formamido-4-imidazolecarboxamide. Formate + ATP + 1-(5'-Phosphoribosyl)-5-amino-4-imidazolecarboxamide <=> ADP + Orthophosphate + 1-(5'-Phosphoribosyl)-5-formamido-4-imidazolecarboxamide (R06975, EC 6.3.4.23). Catalysed by 5-formaminoimidazole-4-carboxamide-1-(beta)-D-ribofuranosyl 5'-monophosphate synthetase: JH146_0737.
* 5'-Phosphoribosylglycinamide <=> 5'-Phosphoribosyl-N-formylglycinamide. Formate + ATP + 5'-Phosphoribosylglycinamide <=> ADP + Orthophosphate + 5'-Phosphoribosyl-N-formylglycinamide (R06974, EC 6.3.1.21). Catalysed by phosphoribosylglycinamide formyltransferase 2: JH146_0340.
* Homoisocitrate <=> (Z)-But-1-ene-1,2,4-tricarboxylate. Homoisocitrate <=> (Z)-But-1-ene-1,2,4-tricarboxylate + H2O (R04371, EC 4.2.1.114). Catalysed by methanogen homoaconitase large subunit: JH146_0954; methanogen homoaconitase small subunit: JH146_0454.
* alpha-D-Glucose <=> alpha-D-Glucose 6-phosphate. alpha-D-Glucose + ADP <=> alpha-D-Glucose 6-phosphate + AMP (R09085, EC 2.7.1.147). Catalysed by ADP-dependent phosphofructokinase/glucokinase: JH146_0031.
* UDP-glucose <=> D-Glucose 1-phosphate. UTP + D-Glucose 1-phosphate <=> Diphosphate + UDP-glucose (R00289, EC 2.7.7.9). Catalysed by UTP--glucose-1-phosphate uridylyltransferase: JH146_0093.

## Other genes on the map
* JH146_1502: LOR/SDH bifunctional protein conserved domain protein [K28013; EC 4.3.1.12]

## Modules complete in this genome
* Lysine biosynthesis, DAP aminotransferase pathway, aspartate => lysine (M00527)
* Valine/isoleucine biosynthesis, pyruvate => valine / 2-oxobutanoate => isoleucine (M00019)
* Tryptophan biosynthesis, chorismate => tryptophan (M00023)
* C10-C20 isoprenoid biosynthesis, bacteria (M00364)
* C10-C20 isoprenoid biosynthesis, archaea (M00365)
* Threonine biosynthesis, aspartate => homoserine => threonine (M00018)
* Leucine biosynthesis, 2-oxoisovalerate => 2-oxoisocaproate (M00432)
* C5 isoprenoid biosynthesis, mevalonate pathway, archaea (M00849)
* dTDP-L-Rha biosynthesis, Glc-1P => dTDP-L-Rha (M00793)

## Related pathways
* Glycolysis / Gluconeogenesis; Citrate cycle (TCA cycle); Pentose phosphate pathway; Arginine biosynthesis; Purine metabolism; Alanine, aspartate and glutamate metabolism; Glycine, serine and threonine metabolism; Monobactam biosynthesis; Cysteine and methionine metabolism; Valine, leucine and isoleucine degradation; Valine, leucine and isoleucine biosynthesis; Lysine biosynthesis; Histidine metabolism; Phenylalanine, tyrosine and tryptophan biosynthesis; Novobiocin biosynthesis; Starch and sucrose metabolism; Streptomycin biosynthesis; Polyketide sugar unit biosynthesis; Acarbose and validamycin biosynthesis; Glycerophospholipid metabolism; Glyoxylate and dicarboxylate metabolism; Butanoate metabolism; Riboflavin metabolism; Pantothenate and CoA biosynthesis; Porphyrin metabolism; Terpenoid backbone biosynthesis; Biosynthesis of various plant secondary metabolites
